One subsystem of SRR9220223.asm1 (Gibbons-Lab/2021_microbiome_course_data), a genome-scale metabolic model of an organism or community that the file does not name: 16 reactions and 20 genes.
The model file names no subsystems; reactions are grouped by the subsystem or pathway that their identifiers have in BiGG, VMH, KEGG or MetaCyc, so a group may be only a fragment of its pathway.

reaction | equation | compartment | EC | gene rule | PMID
N-Acetylneuraminate pyruvate-lyase | N-Acetyl-D-mannosamine + H2O + Phosphoenolpyruvate <-> N-Acetylneuraminate + Phosphate | cytosol | 2.5.1.56 | k141_51_23 | -
Murein polymerizing transglycosylase | 2 Undecaprenyl-diphospho-N-acetylmuramoyl-(N-acetylglucosamine)-L-ala-D-glu-meso-2,6-diaminopimeloyl-D-ala-D-ala [cytosol] -> 2 H+ [cytosol] + Two linked disacharide pentapeptide murein units (uncrosslinked, middle of chain) [periplasm] + 2 Undecaprenyl diphosphate [cytosol] | several | - | k141_151_66 or k141_185_53 or k141_325_28 or k141_38_16 or (k141_151_66 and k141_284_77) or (k141_185_53 and k141_284_77) or (k141_284_77 and k141_38_16) or (k141_151_66 and k141_284_77 and k141_325_23) or (k141_185_53 and k141_284_77 and k141_325_23) or (k141_284_77 and k141_325_23 and k141_38_16) or (k141_284_77 and k141_325_23 and k141_98_15) | -
Murein crosslinking transpeptidase 1A:(A2pm->D-ala) (periplasm) | Two linked disacharide pentapeptide murein units (uncrosslinked, middle of chain) -> D-Alanine + Two disacharide linked murein units, pentapeptide crosslinked tetrapeptide (A2pm->D-ala) (middle of chain) | periplasm | - | k141_185_53 or k141_314_6 or k141_325_28 or k141_38_16 or (k141_185_53 and k141_314_6 and k141_325_28) or (k141_314_6 and k141_325_28 and k141_38_16) | -
Murein D,D-carboxypeptidase (murein5px4p) (periplasm) | H2O + Two disacharide linked murein units, pentapeptide crosslinked tetrapeptide (A2pm->D-ala) (middle of chain) -> D-Alanine + Two disacharide linked murein units, tetrapeptide corsslinked tetrapeptide (A2pm->D-ala) (middle of chain) | periplasm | 3.4.16.4 | k141_234_81 or k141_238_38 or k141_263_27 or k141_314_3 or k141_87_27 or k141_98_41 | -
Murein L,D-carboxypeptidase (murein5px4p) (periplasm) | H2O + Two disacharide linked murein units, pentapeptide crosslinked tetrapeptide (A2pm->D-ala) (middle of chain) -> D-Alanyl-D-alanine + Two disacharide linked murein units, tripeptide crosslinked tetrapeptide (A2pm->D-ala) (middle of chain) | periplasm | 3.4.17.13 | k141_21_30 or k141_238_63 or k141_23_17 or k141_284_32 or k141_295_18 | -
Murein crosslinking transpeptidase 1B:(A2pm->A2pm) (periplasm) | Two linked disacharide pentapeptide murein units (uncrosslinked, middle of chain) -> D-Alanyl-D-alanine + Two disacharide linked murein units, pentapeptide corsslinked tripeptide (A2pm->A2pm) (middle of chain) | periplasm | - | k141_185_53 or k141_23_17 or k141_295_18 or k141_314_6 or k141_38_16 | -
Murein L,D-carboxypeptidase (murein5px3p) (periplasm) | H2O + Two disacharide linked murein units, pentapeptide corsslinked tripeptide (A2pm->A2pm) (middle of chain) -> D-Alanyl-D-alanine + Two disacharide linked murein units, tripeptide crosslinked tripeptide (A2pm->A2pm) (middle of chain) | periplasm | 3.4.17.13 | k141_21_30 or k141_238_63 or k141_23_17 or k141_284_32 or k141_295_18 | -
Murein D,D-carboxypeptidase (murein5p5p) (periplasm) | H2O + Two linked disacharide pentapeptide murein units (uncrosslinked, middle of chain) -> D-Alanine + Two linked disacharide pentapeptide and tetrapeptide murein units (uncrosslinked, middle of chain) | periplasm | 3.4.16.4 | k141_234_81 or k141_238_38 or k141_263_27 or k141_314_3 or k141_87_27 or k141_98_41 | -
Murein D,D-carboxypeptidase (murein5p4p) (periplasm) | H2O + Two linked disacharide pentapeptide and tetrapeptide murein units (uncrosslinked, middle of chain) -> D-Alanine + Two linked disacharide tetrapeptide murein units (uncrosslinked, middle of chain) | periplasm | 3.4.16.4 | k141_234_81 or k141_238_38 or k141_263_27 or k141_314_3 or k141_87_27 or k141_98_41 | -
Murein L,D-carboxypeptidase (murein4p4p) (periplasm) | H2O + Two linked disacharide tetrapeptide murein units (uncrosslinked, middle of chain) -> D-Alanine + Two linked disacharide tetrapeptide and tripeptide murein units (uncrosslinked, middle of chain) | periplasm | 3.4.17.13 | k141_21_30 or k141_238_63 or k141_23_17 or k141_284_32 or k141_295_18 | -
Murein L,D-carboxypeptidase (murein4p3p) (periplasm) | H2O + Two linked disacharide tetrapeptide and tripeptide murein units (uncrosslinked, middle of chain) -> D-Alanine + Two linked disacharide tripeptide murein units (uncrosslinked, middle of chain) | periplasm | 3.4.17.13 | k141_21_30 or k141_238_63 or k141_23_17 or k141_284_32 or k141_295_18 | -
Murein L,D-carboxypeptidase (murein5p5p) (periplasm) | H2O + Two linked disacharide pentapeptide murein units (uncrosslinked, middle of chain) -> D-Alanyl-D-alanine + Two linked disacharide pentapeptide and tripeptide murein units (uncrosslinked, middle of chain) | periplasm | 3.4.17.13 | k141_21_30 or k141_238_63 or k141_23_17 or k141_284_32 or k141_295_18 | -
Murein D,D-carboxypeptidase (murein5p3p) (periplasm) | H2O + Two linked disacharide pentapeptide and tripeptide murein units (uncrosslinked, middle of chain) -> D-Alanine + Two linked disacharide tetrapeptide and tripeptide murein units (uncrosslinked, middle of chain) | periplasm | 3.4.16.4 | k141_234_81 or k141_238_38 or k141_263_27 or k141_314_3 or k141_87_27 or k141_98_41 | -
Murein polymerizing transglycosylase 2 (three linked units) | Two linked disacharide pentapeptide murein units (uncrosslinked, middle of chain) [periplasm] + Undecaprenyl-diphospho-N-acetylmuramoyl-(N-acetylglucosamine)-L-ala-D-glu-meso-2,6-diaminopimeloyl-D-ala-D-ala [cytosol] -> H+ [cytosol] + Three linked disacharide pentapeptide murein units (uncrosslinked, middle of chain) [periplasm] + Undecaprenyl diphosphate [cytosol] | several | - | k141_151_66 or k141_185_53 or k141_38_16 or (k141_151_66 and k141_284_77) or (k141_185_53 and k141_284_77) or (k141_284_77 and k141_38_16) or (k141_151_66 and k141_284_77 and k141_325_23) or (k141_185_53 and k141_284_77 and k141_325_23) or (k141_284_77 and k141_325_23 and k141_38_16) or (k141_284_77 and k141_325_23 and k141_98_15) | -
Murein crosslinking transpeptidase 1A:(A2pm->D-ala) (periplasm) | Three linked disacharide pentapeptide murein units (uncrosslinked, middle of chain) -> 2 D-Alanine + Three disacharide linked murein units (pentapeptide crosslinked tetrapeptide (A2pm->D-ala) tetrapeptide corsslinked tetrapeptide (A2pm->D-ala)) (middle of chain) | periplasm | - | k141_185_53 or k141_314_6 or k141_325_28 or k141_38_16 or (k141_185_53 and k141_314_6 and k141_325_28) or (k141_314_6 and k141_325_28 and k141_38_16) | -
Murein D,D-carboxypeptidase (murein5px4px4p) (periplasm) | H2O + Three disacharide linked murein units (pentapeptide crosslinked tetrapeptide (A2pm->D-ala) tetrapeptide corsslinked tetrapeptide (A2pm->D-ala)) (middle of chain) -> D-Alanine + Three disacharide linked murein units (tetrapeptide crosslinked tetrapeptide (A2pm->D-ala) & tetrapeptide corsslinked tetrapeptide (A2pm->D-ala)) (middle of chain) | periplasm | 3.4.16.4 | k141_234_81 or k141_238_38 or k141_263_27 or k141_314_3 or k141_87_27 or k141_98_41 | -

Subsystem: Murein Biosynthesis